One subsystem of akk_GCF_018847135.1 (Zhangjyfree/fast-mic-manuscript), a genome-scale metabolic model of an organism or community that the file does not name: 69 reactions and 8 genes.

1. Butanoate:CoA ligase (AMP-forming), EC 6.2.1.2, 6.2.1.3
   ATP + CoA + Butyrate => PPi + H+ + AMP + Butyryl-CoA  (cytosol)
   KEGG R01176; MetaNetX MNXR106852

2. Palmitate:CoA ligase (AMP-forming), EC 6.2.1.2, 6.2.1.3
   ATP + CoA + Palmitate => PPi + H+ + AMP + Palmitoyl-CoA  (cytosol)
   KEGG R01280; MetaNetX MNXR99153

3. FACOAL140(ISO), EC 6.2.1.2, 6.2.1.3
   ATP + CoA + fa1 => PPi + AMP + fa1coa  (cytosol)

4. FACOAL150(anteiso), EC 6.2.1.2, 6.2.1.3
   ATP + CoA + fa4 => PPi + AMP + fa4coa  (cytosol)

5. FACOAL150(ISO), EC 6.2.1.2, 6.2.1.3
   ATP + CoA + fa3 => PPi + AMP + fa3coa  (cytosol)

6. FACOAL160(ISO), EC 6.2.1.2, 6.2.1.3
   ATP + CoA + fa6 => PPi + AMP + fa6coa  (cytosol)

7. FACOAL170(anteiso), EC 6.2.1.2, 6.2.1.3
   ATP + CoA + fa12 => PPi + AMP + fa12coa  (cytosol)

8. FACOAL170(ISO), EC 6.2.1.2, 6.2.1.3
   ATP + CoA + fa11 => PPi + AMP + fa11coa  (cytosol)

9. (3R)-3-Hydroxybutanoyl-[acyl-carrier-protein] hydro-lyase, EC 4.2.1.59
   (R)-3-Hydroxybutanoyl-[acyl-carrier protein] => H2O + But-2-enoyl-[acyl-carrier protein]  (cytosol)
   Genes: NZ_CP072025_1_2283
   KEGG R04428; MetaNetX MNXR94886

10. 3-hydroxyacyl-[acyl-carrier-protein] dehydratase (n-C4:0), EC 4.2.1.59
   (R)-3-Hydroxyacyl-[acyl-carrier protein] <=> H2O + But-2-enoyl-[acyl-carrier protein]  (cytosol)
   Genes: NZ_CP072025_1_2283

11. (3R)-3-Hydroxybutanoyl-[acyl-carrier-protein] hydro-lyase, EC 2.3.1.85, 2.3.1.86
   D-3-Hydroxyhexanoyl-[acp] <=> H2O + (2E)-Hexenoyl-[acp]  (cytosol)
   Genes: NZ_CP072025_1_2283 or NZ_CP072025_1_710
   KEGG R04954; MetaNetX MNXR94887

12. (3R)-3-Hydroxypalmitoyl-[acyl-carrier-protein] hydro-lyase, EC 2.3.1.85, 2.3.1.86
   R-3-hydroxypalmitoyl-acyl-carrierprotein- <=> H2O + (2E)-Hexadecenoyl-[acp]  (cytosol)
   Genes: NZ_CP072025_1_2283 or NZ_CP072025_1_710
   KEGG R04544; MetaNetX MNXR94881

13. (3R)-3-Hydroxybutanoyl-[acyl-carrier-protein] hydro-lyase, EC 2.3.1.85, 2.3.1.86
   (R)-3-Hydroxydecanoyl-[acyl-carrier protein] <=> H2O + (2E)-Decenoyl-[acp]  (cytosol)
   Genes: NZ_CP072025_1_2283 or NZ_CP072025_1_710
   KEGG R04535; MetaNetX MNXR94876

14. (3R)-3-Hydroxybutanoyl-[acyl-carrier-protein] hydro-lyase, EC 2.3.1.85, 2.3.1.86
   (R)-3-Hydroxyoctanoyl-[acyl-carrier protein] => H2O + (2E)-Octenoyl-[acp]  (cytosol)
   Genes: NZ_CP072025_1_2283 or NZ_CP072025_1_710
   KEGG R04537; MetaNetX MNXR94888

15. (3R)-3-Hydroxypalmitoyl-[acyl-carrier-protein] hydro-lyase, EC 2.3.1.85, 2.3.1.86
   HMA <=> H2O + (2E)-Tetradecenoyl-[acp]  (cytosol)
   Genes: NZ_CP072025_1_2283 or NZ_CP072025_1_710
   KEGG R04568; MetaNetX MNXR94879

16. Octanoyl-[acyl-carrier protein]:malonyl-[acyl-carrier-protein] C-acyltransferase (decarboxylating), EC 2.3.1.179, 2.3.1.41
   H+ + Octanoyl-ACP + Malonyl-acyl-carrierprotein- => CO2 + 3-oxodecanoyl-acp + ACP  (cytosol)
   Genes: NZ_CP072025_1_1449 or NZ_CP072025_1_710
   KEGG R04960; MetaNetX MNXR109251

17. Tetradecanoyl-[acyl-carrier protein]:malonyl-[acyl-carrier-protein] C-acyltransferase (decarboxylating), EC 2.3.1.179, 2.3.1.41
   H+ + Myristoyl-ACP + Malonyl-acyl-carrierprotein- => CO2 + 3-oxohexadecanoyl-acp + ACP  (cytosol)
   Genes: NZ_CP072025_1_1449 or NZ_CP072025_1_710
   KEGG R04968; MetaNetX MNXR109257

18. dodecanoyl-[acyl-carrier-protein]:malonyl-[acyl-carrier-protein] C-acyltransferase (decarboxylating), EC 2.3.1.179, 2.3.1.41
   H+ + Dodecanoyl-ACP + Malonyl-acyl-carrierprotein- => CO2 + 3-oxotetradecanoyl-acp + ACP  (cytosol)
   Genes: NZ_CP072025_1_1449 or NZ_CP072025_1_710
   KEGG R04726; MetaNetX MNXR109082

19. butyryl-[acyl-carrier protein]:malonyl-[acyl-carrier-protein] C-acyltransferase (decarboxylating), EC 2.3.1.179, 2.3.1.41
   H+ + Butyryl-ACP + Malonyl-acyl-carrierprotein- => CO2 + 3-Oxohexanoyl-[acp] + ACP  (cytosol)
   Genes: NZ_CP072025_1_1449 or NZ_CP072025_1_710
   KEGG R04952; MetaNetX MNXR109245

20. Acyl-[acyl-carrier-protein]:malonyl-[acyl-carrier-protein] C-acyltransferase (decarboxylating), EC 2.3.1.179, 2.3.1.41
   H+ + Malonyl-acyl-carrierprotein- + Acetyl-ACP => CO2 + Acetoacetyl-ACP + ACP  (cytosol)
   Genes: NZ_CP072025_1_1449 or NZ_CP072025_1_710
   KEGG R04355; MetaNetX MNXR100912

21. Decanoyl-[acyl-carrier protein]:malonyl-[acyl-carrier-protein] C-acyltransferase (decarboxylating), EC 2.3.1.179, 2.3.1.41
   H+ + Decanoyl-ACP + Malonyl-acyl-carrierprotein- => CO2 + 3-oxododecanoyl-acp + ACP  (cytosol)
   Genes: NZ_CP072025_1_1449 or NZ_CP072025_1_710
   KEGG R04963; MetaNetX MNXR109254

22. hexanoyl-[acyl-carrier protein]:malonyl-[acyl-carrier-protein] C-acyltransferase (decarboxylating), EC 2.3.1.179, 2.3.1.41
   H+ + Hexanoyl-ACP + Malonyl-acyl-carrierprotein- => CO2 + 3-oxooctanoyl-acp + ACP  (cytosol)
   Genes: NZ_CP072025_1_1449 or NZ_CP072025_1_710
   KEGG R04957; MetaNetX MNXR109248

23. Dodecanoyl-[acyl-carrier-protein] hydrolase, EC 3.1.2.21
   H2O + Dodecanoyl-ACP => H+ + ACP + ddca  (cytosol)
   Genes: NZ_CP072025_1_1027 or NZ_CP072025_1_1242 or NZ_CP072025_1_1256 or NZ_CP072025_1_2370 or NZ_CP072025_1_628
   KEGG R04014; MetaNetX MNXR108591

24. acyl-coenzyme A ligase, EC 6.2.1.2, 6.2.1.3
   ATP + CoA + ddca => PPi + H+ + AMP + Lauroyl-CoA  (cytosol)
   MetaNetX MNXR120051

25. (3R)-3-Hydroxypalmitoyl-[acyl-carrier protein] hydro-lyase, EC 4.2.1.59
   R-3-hydroxypalmitoyl-acyl-carrierprotein- <=> H2O + 2-Hexadecenoyl-[acyl-carrier protein]  (cytosol)
   Genes: NZ_CP072025_1_2283

26. 3-hydroxyacyl-[acyl-carrier-protein] dehydratase (n-C12:1), EC 4.2.1.59
   (R)-3-hydroxy-cis-dodec-5-enoyl-[acyl-carrier protein] => H2O + trans-3-cis-5-dodecenoyl-[acyl-carrier protein]  (cytosol)
   Genes: NZ_CP072025_1_2283

27. 3-hydroxyacyl-[acyl-carrier-protein] dehydratase (n-C14:1), EC 4.2.1.59
   (R)-3-hydroxy-cis-myristol-7-eoyl-[acyl-carrier protein] => H2O + trans-3-cis-7-myristoleoyl-[acyl-carrier protein]  (cytosol)
   Genes: NZ_CP072025_1_2283

28. 3-hydroxyacyl-[acyl-carrier-protein] dehydratase (n-C16:1), EC 4.2.1.59
   (R)-3-hydroxy-cis-palm-9-eoyl-[acyl-carrier protein] => H2O + trans-3-cis-9-palmitoleoyl-[acyl-carrier protein]  (cytosol)
   Genes: NZ_CP072025_1_2283

29. 3-hydroxyacyl-[acyl-carrier-protein] dehydratase (n-C18:0), EC 4.2.1.59
   R-3-Hydroxyoctadecanoyl-acyl-carrierprotein- => H2O + trans-octadec-2-enoyl-[acyl-carrier protein]  (cytosol)
   Genes: NZ_CP072025_1_2283
   KEGG R07764; MetaNetX MNXR94883

30. 3-hydroxyacyl-[acyl-carrier-protein] dehydratase (n-C18:1), EC 4.2.1.59
   (R)-3-hydroxy-cis-vacc-11-enoyl-[acyl-carrier protein] => H2O + trans-3-cis-11-vacceoyl-[acyl-carrier protein]  (cytosol)
   Genes: NZ_CP072025_1_2283

31. 3-oxoacyl-[acyl-carrier-protein] synthase (n-C12:1), EC 2.3.1.179, 2.3.1.41
   H+ + Malonyl-acyl-carrierprotein- + cis-dec-3-enoyl-[acyl-carrier protein] => CO2 + ACP + 3-oxo-cis-dodec-5-enoyl-[acyl-carrier protein]  (cytosol)
   Genes: NZ_CP072025_1_1449

32. 3-oxoacyl-[acyl-carrier-protein] synthase (n-C14:1), EC 2.3.1.179, 2.3.1.41
   H+ + Malonyl-acyl-carrierprotein- + cis-dodec-5-enoyl-[acyl-carrier protein] => CO2 + ACP + 3-oxo-cis-myristol-7-eoyl-[acyl-carrier protein]  (cytosol)
   Genes: NZ_CP072025_1_1449

33. 3-oxoacyl-[acyl-carrier-protein] synthase (n-C16:1), EC 2.3.1.179, 2.3.1.41
   H+ + Malonyl-acyl-carrierprotein- + Tetradecenoyl-ACP => CO2 + ACP + 3-oxo-cis-palm-9-eoyl-[acyl-carrier protein]  (cytosol)
   Genes: NZ_CP072025_1_1449

34. 3-oxoacyl-[acyl-carrier-protein] synthase (n-C18:0), EC 2.3.1.179, 2.3.1.41
   H+ + Malonyl-acyl-carrierprotein- + Palmitoyl-ACP => CO2 + ACP + 3-Oxooctadecanoyl-[acyl-carrier protein]  (cytosol)
   Genes: NZ_CP072025_1_1449

35. 3-oxoacyl-[acyl-carrier-protein] synthase (n-C18:1), EC 2.3.1.179, 2.3.1.41
   H+ + Malonyl-acyl-carrierprotein- + Hexadecenoyl-ACP => CO2 + ACP + 3-oxo-cis-vacc-11-enoyl-[acyl-carrier protein]  (cytosol)
   Genes: NZ_CP072025_1_1449

36. fatty-acyl-ACP hydrolase, EC 3.1.2.14
   H2O + Decanoyl-ACP => H+ + ACP + Decanoate  (cytosol)
   KEGG R08158; MetaNetX MNXR111735

37. fatty-acid--CoA ligase (decanoate), peroxisomal, EC 6.2.1.2, 6.2.1.3
   ATP + CoA + Decanoate => PPi + H+ + AMP + Decanoyl-CoA  (cytosol)
   MetaNetX MNXR118203

38. fatty-acyl-ACP hydrolase, EC 3.1.2.14
   H2O + Myristoyl-ACP => H+ + ACP + Myristic acid  (cytosol)
   KEGG R08159; MetaNetX MNXR111736

39. acyl-coenzyme A ligase, EC 6.2.1.2, 6.2.1.3
   ATP + CoA + Myristic acid => PPi + H+ + AMP + Myristoyl-CoA  (cytosol)

40. fatty-acyl-ACP hydrolase, EC 3.1.2.14
   H2O + Octanoyl-ACP => H+ + ACP + octanoate  (cytosol)
   KEGG R08157; MetaNetX MNXR111734

41. octanoyl-CoA ligase, EC 6.2.1.2, 6.2.1.3
   ATP + CoA + octanoate => PPi + H+ + AMP + Octanoyl-CoA  (cytosol)
   MetaNetX MNXR99205

42. fatty-acid-CoA ligase (decanoate transport via vectoral Co-A coupling), EC 6.2.1.2, 6.2.1.3
   ATP [cytosol] + CoA [cytosol] + H+ [extracellular space] + Decanoate [extracellular space] => PPi [cytosol] + 2 H+ [cytosol] + AMP [cytosol] + Decanoyl-CoA [cytosol]

43. fatty-acid-CoA ligase (dodecanoate transport via vectoral Co-A coupling), EC 6.2.1.2, 6.2.1.3
   ATP [cytosol] + CoA [cytosol] + H+ [extracellular space] + ddca [extracellular space] => PPi [cytosol] + 2 H+ [cytosol] + AMP [cytosol] + Lauroyl-CoA [cytosol]

44. fatty-acid-CoA ligase (tetradecanoate transport via vectoral Co-A coupling), EC 6.2.1.2, 6.2.1.3
   ATP [cytosol] + CoA [cytosol] + H+ [extracellular space] + Myristic acid [extracellular space] => PPi [cytosol] + 2 H+ [cytosol] + AMP [cytosol] + Myristoyl-CoA [cytosol]

45. fatty-acid-CoA ligase (tetradecenoate transport via vectoral Co-A coupling), EC 6.2.1.2, 6.2.1.3
   ATP [cytosol] + CoA [cytosol] + H+ [extracellular space] + tetradecenoate [extracellular space] => PPi [cytosol] + H+ [cytosol] + AMP [cytosol] + Tetradecenoyl-CoA [cytosol]

46. fatty-acid-CoA ligase (hexadecanoate transport via vectoral Co-A coupling), EC 6.2.1.2, 6.2.1.3
   ATP [cytosol] + CoA [cytosol] + H+ [extracellular space] + Palmitate [extracellular space] => PPi [cytosol] + 2 H+ [cytosol] + AMP [cytosol] + Palmitoyl-CoA [cytosol]

47. fatty-acid-CoA ligase (hexadecenoate transport via vectoral Co-A coupling), EC 6.2.1.2, 6.2.1.3
   ATP [cytosol] + CoA [cytosol] + H+ [extracellular space] + hexadecenoate [extracellular space] => PPi [cytosol] + H+ [cytosol] + AMP [cytosol] + Hexadecenoyl-CoA [cytosol]

48. fatty-acid-CoA ligase (octadecanoate transport via vectoral Co-A coupling), EC 6.2.1.2, 6.2.1.3
   ATP [cytosol] + CoA [cytosol] + H+ [extracellular space] + ocdca [extracellular space] => PPi [cytosol] + 2 H+ [cytosol] + AMP [cytosol] + strcoa [cytosol]

49. fatty-acid-CoA ligase (octadecenoate transport via vectoral Co-A coupling), EC 6.2.1.2, 6.2.1.3
   ATP [cytosol] + CoA [cytosol] + H+ [extracellular space] + octadecenoate [extracellular space] => PPi [cytosol] + H+ [cytosol] + AMP [cytosol] + Octadecenoyl-CoA [cytosol]

50. fatty-acid-CoA ligase (hexanoate transport via vectoral Co-A coupling), EC 6.2.1.2, 6.2.1.3
   ATP [cytosol] + CoA [cytosol] + H+ [extracellular space] + Hexanoate [extracellular space] => PPi [cytosol] + 2 H+ [cytosol] + AMP [cytosol] + Hexanoyl-CoA [cytosol]

51. fatty-acid-CoA ligase (octanoate transport via vectoral Co-A coupling), EC 6.2.1.2, 6.2.1.3
   ATP [cytosol] + CoA [cytosol] + H+ [extracellular space] + octanoate [extracellular space] => PPi [cytosol] + 2 H+ [cytosol] + AMP [cytosol] + Octanoyl-CoA [cytosol]

52. fatty-acid--CoA ligase (octadecynoate), EC 6.2.1.2, 6.2.1.3
   ATP + CoA + octadecynoate => PPi + AMP + Octadecynoyl-CoA  (cytosol)

53. fatty-acyl-ACP hydrolase, EC 3.1.2.14
   H2O + Octadecanoyl-ACP => H+ + ACP + ocdca  (cytosol)

54. acyl-coenzyme A ligase, EC 6.2.1.2, 6.2.1.3
   ATP + CoA + ocdca => PPi + H+ + AMP + strcoa  (cytosol)
   MetaNetX MNXR99164

55. fatty-acid--CoA ligase (Iso-C16:1), EC 6.2.1.2, 6.2.1.3
   ATP + CoA + Fatty acid (Iso-C16:1) <=> PPi + H+ + AMP + Iso-C16:1 CoA  (cytosol)

56. fatty-acid--CoA ligase (anteiso-C17:1), EC 6.2.1.2, 6.2.1.3
   ATP + CoA + Fatty acid (Anteiso-C17:1) <=> PPi + H+ + AMP + Anteiso-C17:1 CoA  (cytosol)

57. fatty-acid--CoA ligase (Iso-C17:1), EC 6.2.1.2, 6.2.1.3
   ATP + CoA + Fatty acid (Iso-C17:1) <=> PPi + H+ + AMP + Iso-C17:1 CoA  (cytosol)

58. fatty-acid--CoA ligase (Iso-C14:0), EC 6.2.1.2, 6.2.1.3
   ATP + CoA + fa1 => PPi + AMP + Iso-C14:0 CoA  (cytosol)

59. fatty-acid--CoA ligase (anteiso-C15:0), EC 6.2.1.2, 6.2.1.3
   ATP + CoA + fa4 => PPi + AMP + Anteiso-C15:0 CoA  (cytosol)

60. fatty-acid--CoA ligase (Iso-C15:0), EC 6.2.1.2, 6.2.1.3
   ATP + CoA + fa3 => PPi + AMP + Iso-C15:0 CoA  (cytosol)

61. fatty-acid--CoA ligase (Iso-C16:0), EC 6.2.1.2, 6.2.1.3
   ATP + CoA + fa6 => PPi + AMP + Iso-C16:0 CoA  (cytosol)

62. fatty-acid--CoA ligase (Iso-C17:0), EC 6.2.1.2, 6.2.1.3
   ATP + CoA + fa11 => PPi + AMP + Iso-C17:0 CoA  (cytosol)

63. acyl coa transferase (c18:1(c9)), EC 6.2.1.2, 6.2.1.3
   ATP + CoA + Oleate => PPi + H+ + AMP + cis-octadec-9-enoyl-coa  (cytosol)
   MetaNetX MNXR122919

64. b-ketoacyl synthetase (Iso-C14:0), EC 2.3.1.179, 2.3.1.41
   12 H+ + 8 NADPH + 4 Malonyl-acyl-carrierprotein- + Iso-C6:0 ACP => 4 H2O + 4 CO2 + 8 NADP + 4 ACP + Iso-C14:0 ACP  (cytosol)
   Genes: NZ_CP072025_1_1449

65. b-ketoacyl synthetase (Iso-C15:0), EC 2.3.1.179, 2.3.1.41
   12 H+ + 8 NADPH + 4 Malonyl-acyl-carrierprotein- + Iso-C7:0 ACP => 4 H2O + 4 CO2 + 8 NADP + 4 ACP + iso-C15:0 ACP  (cytosol)
   Genes: NZ_CP072025_1_1449

66. b-ketoacyl synthetase (C15:0), EC 2.3.1.179, 2.3.1.41
   15 H+ + 10 NADPH + 5 Malonyl-acyl-carrierprotein- + Fatty Acid (n-C5:0 ACP) => 5 H2O + 5 CO2 + 10 NADP + 5 ACP + pentadecanoyl-ACP (n-C15:0ACP)  (cytosol)
   Genes: NZ_CP072025_1_1449

67. b-ketoacyl synthetase (Iso-C16:0), EC 2.3.1.179, 2.3.1.41
   15 H+ + 10 NADPH + 5 Malonyl-acyl-carrierprotein- + Iso-C6:0 ACP => 5 H2O + 5 CO2 + 10 NADP + 5 ACP + Iso-C16:0 ACP  (cytosol)
   Genes: NZ_CP072025_1_1449

68. b-ketoacyl synthetase (C17:0), EC 2.3.1.179, 2.3.1.41
   18 H+ + 12 NADPH + 6 Malonyl-acyl-carrierprotein- + Fatty Acid (n-C5:0 ACP) => 6 H2O + 6 CO2 + 12 NADP + 6 ACP + heptadecanoyl-ACP (n-C17:0ACP)  (cytosol)
   Genes: NZ_CP072025_1_1449

69. RXN-9548, EC 3.1.2.14
   H2O + Stearoyl-[acyl-carrier protein] => H+ + ACP + ocdca  (cytosol)

Genes: NZ_CP072025_1_2283, NZ_CP072025_1_710, NZ_CP072025_1_1449, NZ_CP072025_1_1027, NZ_CP072025_1_1242, NZ_CP072025_1_1256, NZ_CP072025_1_2370, NZ_CP072025_1_628

Subsystem: stearate biosynthesis IV